One subsystem of AGORA2 Salmonella enterica subsp enterica serovar Enteritidis str 08 0128, a genome-scale metabolic model of Salmonella enterica subsp enterica serovar Enteritidis str 08 0128, version 2.01: 31 reactions and 33 genes.

1. acyl-CoA dehydrogenase (Isobutiryl-CoA), EC 1.3.8.1
   2 isobutyryl-CoA(4-) + O2 => 2 2-Methylprop-2-enoyl-CoA + 2 H2O  (cytosol)
   Genes: YS5_RS0116345

2. 2-Methylpropanoyl-coa[c]:(acceptor) 2,3-oxidoreductase, EC 1.3.8.1, 1.3.8.7, 1.3.99.12
   FAD + isobutyryl-CoA(4-) <=> 2-Methylprop-2-enoyl-CoA + FADH2  (cytosol)
   Genes: YS5_RS0120180

3. dihydroxy-acid dehydratase (2,3-dihydroxy-3-methylbutanoate), EC 4.2.1.9
   (R)-2,3-Dihydroxy-3-methylbutanoate => 3-methyl-2-oxobutanoate + H2O  (cytosol)
   Genes: 1182760.3.1118.peg or 1182760.3.4351.peg

4. 3-methyl-2-oxobutanoate synthase, EC 2.3.3.13, 4.1.3.12
   3-Carboxy-3-hydroxy-4-methylpentanoate + CoA + H+ <=> 3-methyl-2-oxobutanoate + Acetyl-CoA + H2O  (cytosol)
   Genes: 1182760.3.2881.peg

5. Valine Transaminase, EC 2.6.1.42, 2.6.1.6
   2-Oxoglutarate + L-valine <=> 3-methyl-2-oxobutanoate + L-glutamate  (cytosol)
   Genes: 1182760.3.4352_18.peg

6. Valine-pyruvate aminotransferase, reversible, EC 2.6.1.66
   Pyruvate + L-valine <=> 3-methyl-2-oxobutanoate + L-alanine  (cytosol)
   Genes: 1182760.3.1267.peg

7. Isoleucine Transaminase, EC 2.6.1.42
   2-Oxoglutarate + L-isoleucine <=> 3-methyl-2-oxopentanoate + L-glutamate  (cytosol)
   Genes: 1182760.3.4352_18.peg

8. 2-oxoisovalerate dehydrogenase (acylating; 3-methyl-2-oxopentanoate), EC 1.2.1.25
   3-methyl-2-oxopentanoate + CoA + NAD+ => 2-methylbutanoyl-CoA(4-) + CO2 + NADH  (cytosol)

9. (S)-2-methylbutanoyl-coa[c]:acceptor 2,3-oxidoreductase, EC 1.3.8.1, 1.3.8.7, 1.3.99.12
   2-methylbutanoyl-CoA(4-) + FAD <=> 2-methylcrotonoyl-CoA(4-) + FADH2  (cytosol)
   Genes: YS5_RS0120180

10. (S)-2-methylbutanoyl-CoA:oxygen 2,3-oxidoreductase, EC 1.3.8.1
   2 2-methylbutanoyl-CoA(4-) + O2 => 2 2-methylcrotonoyl-CoA(4-) + 2 H2O  (cytosol)
   Genes: YS5_RS0116345

11. Leucine Transaminase, EC 2.6.1.42, 2.6.1.6, 2.6.1.67
   2-Oxoglutarate + L-leucine <=> 4-methyl-2-oxopentanoate + L-glutamate  (cytosol)
   Genes: 1182760.3.4352_18.peg

12. 2-oxoisovalerate dehydrogenase (acylating; 4-methyl-2-oxopentaoate), EC 1.2.1.25
   4-methyl-2-oxopentanoate + CoA + NAD+ <=> CO2 + Isovaleryl-CoA + NADH  (cytosol)

13. 3 hydroxyisobutyrate dehydrogenase, EC 1.1.1.31
   3-hydroxy-2-methylpropanoate + NAD+ => 2-methyl-3-oxopropanoate + H+ + NADH  (cytosol)
   Genes: YS5_RS0121060 or YS5_RS0115165

14. (2R,3S)-3-methylmalate:NAD+ oxidoreductase
   D-erythro-3-Methylmalate + NAD+ => 2-Oxobutanoate + CO2 + NADH  (cytosol)
   Genes: 1182760.3.2882.peg

15. (S)-2-Aceto-2-hydroxybutanoate pyruvate-lyase (carboxylating), EC 2.2.1.6
   2-Oxobutanoate + Hydroxy ethyl Thiamin diphosphate <=> (S)-2-Aceto-2-hydroxybutanoate + Thiamine diphosphate  (cytosol)
   Genes: 1182760.3.1397_7.peg or 1182760.3.1398_6.peg or 1182760.3.2878_7.peg or 1182760.3.2879_6.peg or 1182760.3.4353_7.peg or 1182760.3.4354_6.peg

16. (S)-2-Aceto-2-hydroxybutanoate isomerase, EC 1.1.1.86, 5.4.99.3
   (S)-2-Aceto-2-hydroxybutanoate <=> (R)-3-Hydroxy-3-methyl-2-oxopentanoate  (cytosol)
   Genes: YS5_RS0121410

17. (R)-2,3-Dihydroxy-3-methylpentanoate:NADP+ oxidoreductase, EC 1.1.1.86
   (R)-2,3-Dihydroxy-3-methylpentanoate + NADP+ <=> (R)-3-Hydroxy-3-methyl-2-oxopentanoate + H+ + NADPH  (cytosol)
   Genes: YS5_RS0121410

18. ketol-acid reductoisomerase (2-Acetolactate), EC 1.1.1.86
   (S)-2-Aceto-2-hydroxybutanoate + H+ + NADPH <=> (R)-2,3-Dihydroxy-3-methylpentanoate + NADP+  (cytosol)
   Genes: 1182760.3.4346.peg

19. Dihydroxy-acid dehydratase (2,3-dihydroxy-3-methylpentanoate), EC 4.2.1.9
   (R)-2,3-Dihydroxy-3-methylpentanoate => 3-methyl-2-oxopentanoate + H2O  (cytosol)
   Genes: 1182760.3.1118.peg or 1182760.3.4351.peg

20. pyruvatethiamin diphosphate acetaldehydetransferase, EC 2.2.1.6
   H+ + Pyruvate + Thiamine diphosphate => CO2 + Hydroxy ethyl Thiamin diphosphate  (cytosol)
   Genes: YS5_RS0115290 or ((YS5_RS0114170 or YS5_RS0121450 or YS5_RS0106885) and (YS5_RS0114165 or YS5_RS0106880 or YS5_RS0121445)) or YS5_RS0113980

21. 2-Acetolactate pyruvate-lyase (carboxylating), EC 2.2.1.6
   (S)-2-Acetolactate + Thiamine diphosphate <=> Hydroxy ethyl Thiamin diphosphate + Pyruvate  (cytosol)
   Genes: 1182760.3.1397_7.peg or 1182760.3.1398_6.peg or 1182760.3.2878_7.peg or 1182760.3.2879_6.peg or 1182760.3.4353_7.peg or 1182760.3.4354_6.peg

22. Lipoamide synthase, EC 1.2.4.1
   S-Acetyldihydrolipoamide + Thiamine diphosphate => Hydroxy ethyl Thiamin diphosphate + lipoamide  (cytosol)
   Genes: YS5_RS0113980

23. 3-isopropylmalate dehydrogenase (EC 1.1.1.85)
   3-Carboxy-2-hydroxy-4-methylpentanoate + NAD+ <=> 3-Carboxy-4-methyl-2-oxopentanoate + H+ + NADH  (cytosol)
   Genes: 1182760.3.2882.peg

24. 2-Oxo-4-methyl-3-carboxypentanoate decarboxylation, EC 1.1.1.85
   3-Carboxy-4-methyl-2-oxopentanoate + H+ => 4-methyl-2-oxopentanoate + CO2  (cytosol)

25. 3-isopropylmalate dehydratase, EC 4.2.1.33
   3-Carboxy-2-hydroxy-4-methylpentanoate <=> 2-Isopropylmaleate + H2O  (cytosol)
   Genes: 1182760.3.2883_15.peg or 1182760.3.2884_16.peg or 1182760.3.3291_16.peg or 1182760.3.3292_15.peg

26. 2-isopropylmalate hydratase, EC 4.2.1.33
   2-Isopropylmaleate + H2O <=> 3-Carboxy-3-hydroxy-4-methylpentanoate  (cytosol)
   Genes: 1182760.3.2883_15.peg or 1182760.3.2884_16.peg or 1182760.3.3291_16.peg or 1182760.3.3292_15.peg

27. ketol-acid reductoisomerase (2,3-dihydroxy-3-methylbutanoate), EC 1.1.1.86
   (R)-2,3-Dihydroxy-3-methylbutanoate + NADP+ <=> (S)-2-Acetolactate + H+ + NADPH  (cytosol)
   Genes: 1182760.3.4346.peg

28. (S)-2-Acetolactate isomerase, EC 5.4.99.3, 1.1.1.86
   (S)-2-Acetolactate <=> 2-Oxo-3-hydroxyisovalerate  (cytosol)
   Genes: 1182760.3.4346.peg

29. ketol-acid reductoisomerase (2,3-dihydroxy-3-methylbutanoate), EC 1.1.1.86
   (R)-2,3-Dihydroxy-3-methylbutanoate + NADP+ <=> 2-Oxo-3-hydroxyisovalerate + H+ + NADPH  (cytosol)
   Genes: 1182760.3.4346.peg

30. 2-Methylacetyl-CoA thiolase, EC 2.3.1.16
   2-methylacetoacetyl-CoA(4-) + CoA => Acetyl-CoA + Propanoyl-CoA  (cytosol)
   Genes: YS5_RS0115170 or YS5_RS0121065

31. methylmalonate-semialdehyde dehydrogenase (propanol), EC 1.2.1.27
   CoA + NAD+ + Propanal => H+ + NADH + Propanoyl-CoA  (cytosol)
   Genes: YS5_RS0110710

Genes: YS5_RS0121410, YS5_RS0120180, 1182760.3.2881.peg, 1182760.3.1397_7.peg, 1182760.3.1398_6.peg, 1182760.3.2878_7.peg, 1182760.3.2879_6.peg, 1182760.3.4353_7.peg, 1182760.3.4354_6.peg, YS5_RS0115290, YS5_RS0114170, YS5_RS0121450, YS5_RS0106885, YS5_RS0114165, YS5_RS0106880, YS5_RS0121445, YS5_RS0113980, YS5_RS0116345, 1182760.3.4346.peg, 1182760.3.1118.peg, 1182760.3.4351.peg, YS5_RS0121060, YS5_RS0115165, 1182760.3.4352_18.peg, 1182760.3.2882.peg, 1182760.3.2883_15.peg, 1182760.3.2884_16.peg, 1182760.3.3291_16.peg, 1182760.3.3292_15.peg, YS5_RS0115170, YS5_RS0121065, YS5_RS0110710, 1182760.3.1267.peg

Subsystem: Valine, leucine, and isoleucine metabolism